A KEGG organism pathway
Organism: Pasteurella multocida subsp. multocida Pm70 (Prokaryotes > Bacteria > other Gammaproteobacteria > Pasteurella)
Derived from the reference map by orthology, which does not show that the pathway is active here.

Genes:
  rpS1 (PM0801): RpS1 [K02945]
  rpS2 (PM1984): RpS2 [K02967]
  rpS3 (PM1409): RpS3 [K02982]
  rpS4 (PM1391): RpS4 [K02986]
  rpS5 (PM1398): RpS5 [K02988]
  rpS6 (PM1180): RpS6 [K02990]
  rpS7 (PM1355): RpS7 [K02992]
  rpS8 (PM1401): RpS8 [K02994]
  rpS9 (PM0521): RpS9 [K02996]
  rpS10 (PM1416): RpS10 [K02946]
  rpS11 (PM1392): RpS11 [K02948]
  rpS12 (PM1354): RpS12 [K02950]
  rpS13 (PM1393): RpS13 [K02952]
  rpS14 (PM1402): RpS14 [K02954]
  rpS15 (PM0301): RpS15 [K02956]
  rpS17 (PM1406): RpS17 [K02961]
  rpS18 (PM1178): RpS18 [K02963]
  rpS19 (PM1411): RpS19 [K02965]
  rpS20 (PM1659): RpS20 [K02968]
  rpS21 (PM1239): RpS21 [K02970]
  rpL1 (PM1742): RpL1 [K02863]
  rpL2 (PM1412): RpL2 [K02886]
  rpL3 (PM1415): RpL3 [K02906]
  rpL4 (PM1414): RpL4 [K02926]
  rpL5 (PM1403): RpL5 [K02931]
  rpL6 (PM1400): RpL6 [K02933]
  rpL9 (PM1177): RpL9 [K02939]
  rpL10 (PM1739): RpL10 [K02864]
  rpL11 (PM1743): RpL11 [K02867]
  rpL12 (PM1738): RpL12 [K02935]
  rpL13 (PM0520): RpL13 [K02871]
  rpL14 (PM1405): RpL14 [K02874]
  rpL15 (PM1396): RpL15 [K02876]
  rpL16 (PM1408): RpL16 [K02878]
  rpL17 (PM1389): RpL17 [K02879]
  rpL18 (PM1399): RpL18 [K02881]
  rpL19 (PM1298): RpL19 [K02884]
  rpL20 (PM0604): RpL20 [K02887]
  rpL21 (PM0347): RpL21 [K02888]
  rpL22 (PM1410): RpL22 [K02890]
  rpL23 (PM1413): RpL23 [K02892]
  rpL24 (PM1404): RpL24 [K02895]
  rpL25 (PM0639): RpL25 [K02897]
  rpL27 (PM0348): RpL27 [K02899]
  rpL28 (PM1151): RpL28 [K02902]
  rpL29 (PM1407): RpL29 [K02904]
  rpL30 (PM1397): RpL30 [K02907]
  rpL31_1 (PM0220): RpL31 [K02909]
  rpL31_2 (PM1142): RpL31 [K02909]
  rpL32 (PM1912): RpL32 [K02911]
  rpL33 (PM1150): RpL33 [K02913]
  rpL34 (PM1162): RpL34 [K02914]
  rpL35 (PM0603): RpL35 [K02916]
  rpL36 (PM1394): RpL36 [K02919]

The pathway described above: Ribosome - Pasteurella multocida subsp. multocida Pm70
KEGG pathway pmu03010
Class: Genetic Information Processing > Translation
